Glyoxylate and dicarboxylate metabolism in Staphylococcus aureus subsp aureus 21264
Subsystem of AGORA2 Staphylococcus aureus subsp aureus 21264, a genome-scale metabolic model of Staphylococcus aureus subsp aureus 21264, version 2.01. It holds 7 reactions and 9 genes.

1. Formate Dehydrogenase (FDH), EC 1.2.1.2
   Formate + NAD+ → CO2 + NADH  (cytosol)
   Genes: SA21264_RS04830 or SA21264_RS13910 or SA21264_RS04960

2. Glycoaldehyde:CO2 ligase (GCALDL), EC 4.1.1.40
   CO2 + glycolaldehyde → H+ + 3-hydroxypyruvate  (cytosol)

3. glu-L[c]:ferredoxin oxidoreductase (transaminating) (GLFRDO), EC 1.4.7.1
   Oxidized ferredoxin + 2 L-glutamate ⇌ 2-Oxoglutarate + Reduced ferredoxin + L-glutamine  (cytosol)
   Genes: SA21264_RS05990

4. Glyoxylate Oxidase (GLXO1)
   glyoxylate + H2O + NAD+ → 2 H+ + NADH + oxalate(2-)  (cytosol)
   Genes: SA21264_RS09725 or SA21264_RS10615

5. Glycolate dehydrogenase (NAD) (GLYCLTDx), EC 1.1.1.26
   glyoxylate + H+ + NADH → glycolate + NAD+  (cytosol)
   Genes: (SA21264_RS13030 or SA21264_RS04850) and (SA21264_RS04850 or SA21264_RS13030)

6. Glycolate Dehydrogenase (NADP) (GLYCLTDy), EC 1.1.1.79
   glyoxylate + H+ + NADPH → glycolate + NADP+  (cytosol)
   Genes: (SA21264_RS13030 or SA21264_RS04850) and (SA21264_RS04850 or SA21264_RS13030)

7. Phosphoglycolate Phosphatase (PGLYCP), EC 3.1.3.18
   2-phosphonatoglycolate(3-) + H2O → glycolate + phosphate  (cytosol)
   Genes: SA21264_RS04775

Genes: SA21264_RS04830, SA21264_RS13910, SA21264_RS04960, SA21264_RS05990, SA21264_RS09725, SA21264_RS10615, SA21264_RS13030, SA21264_RS04850, SA21264_RS04775